One subsystem of Mada106 (Talon-Jost/SynCom), a genome-scale metabolic model of an organism or community that the file does not name: 9 reactions and 10 genes.

- H+ + Octanoyl-ACP + Malonyl-acyl-carrierprotein- -> CO2 + 3-oxodecanoyl-acp + ACP in the cytosol. Octanoyl-[acyl-carrier protein]:malonyl-[acyl-carrier-protein] C-acyltransferase (decarboxylating) (EC 2.3.1.86), encoded by gnl_DSMZ_unitig_0_quiver_consensus_1199479_1197977 or gnl_DSMZ_unitig_0_quiver_consensus_1283001_1281634 or gnl_DSMZ_unitig_0_quiver_consensus_1560203_1558659 or gnl_DSMZ_unitig_0_quiver_consensus_1896569_1897531 or gnl_DSMZ_unitig_0_quiver_consensus_1897956_1899170 or gnl_DSMZ_unitig_0_quiver_consensus_211652_213187 or gnl_DSMZ_unitig_0_quiver_consensus_2405060_2406517 or gnl_DSMZ_unitig_0_quiver_consensus_502242_503696 or gnl_DSMZ_unitig_0_quiver_consensus_905796_904294.
- Acetyl-CoA + ACP <-> CoA + Acetyl-ACP in the cytosol. acetyl-CoA:[acyl-carrier-protein] S-acetyltransferase (EC 2.3.1.86), encoded by gnl_DSMZ_unitig_0_quiver_consensus_1199479_1197977 or gnl_DSMZ_unitig_0_quiver_consensus_1283001_1281634 or gnl_DSMZ_unitig_0_quiver_consensus_1560203_1558659 or gnl_DSMZ_unitig_0_quiver_consensus_1896569_1897531 or gnl_DSMZ_unitig_0_quiver_consensus_211652_213187 or gnl_DSMZ_unitig_0_quiver_consensus_2405060_2406517 or gnl_DSMZ_unitig_0_quiver_consensus_502242_503696 or gnl_DSMZ_unitig_0_quiver_consensus_905796_904294.
- H+ + Malonyl-acyl-carrierprotein- + Acetyl-ACP -> CO2 + Acetoacetyl-ACP + ACP in the cytosol. Acyl-[acyl-carrier-protein]:malonyl-[acyl-carrier-protein] C-acyltransferase (decarboxylating) (EC 2.3.1.86), encoded by gnl_DSMZ_unitig_0_quiver_consensus_1199479_1197977 or gnl_DSMZ_unitig_0_quiver_consensus_1283001_1281634 or gnl_DSMZ_unitig_0_quiver_consensus_1560203_1558659 or gnl_DSMZ_unitig_0_quiver_consensus_1896569_1897531 or gnl_DSMZ_unitig_0_quiver_consensus_1897956_1899170 or gnl_DSMZ_unitig_0_quiver_consensus_211652_213187 or gnl_DSMZ_unitig_0_quiver_consensus_2405060_2406517 or gnl_DSMZ_unitig_0_quiver_consensus_502242_503696 or gnl_DSMZ_unitig_0_quiver_consensus_905796_904294.
- Malonyl-CoA + ACP -> CoA + Malonyl-acyl-carrierprotein- in the cytosol. Malonyl-CoA:[acyl-carrier-protein] S-malonyltransferase (EC 2.3.1.86), encoded by gnl_DSMZ_unitig_0_quiver_consensus_1199479_1197977 or gnl_DSMZ_unitig_0_quiver_consensus_1283001_1281634 or gnl_DSMZ_unitig_0_quiver_consensus_1560203_1558659 or gnl_DSMZ_unitig_0_quiver_consensus_1895397_1896260 or gnl_DSMZ_unitig_0_quiver_consensus_211652_213187 or gnl_DSMZ_unitig_0_quiver_consensus_2405060_2406517 or gnl_DSMZ_unitig_0_quiver_consensus_502242_503696 or gnl_DSMZ_unitig_0_quiver_consensus_905796_904294.
- H+ + Myristoyl-ACP + Malonyl-acyl-carrierprotein- -> CO2 + 3-oxohexadecanoyl-acp + ACP in the cytosol. Tetradecanoyl-[acyl-carrier protein]:malonyl-[acyl-carrier-protein] C-acyltransferase (decarboxylating) (EC 2.3.1.86), encoded by gnl_DSMZ_unitig_0_quiver_consensus_1199479_1197977 or gnl_DSMZ_unitig_0_quiver_consensus_1283001_1281634 or gnl_DSMZ_unitig_0_quiver_consensus_1560203_1558659 or gnl_DSMZ_unitig_0_quiver_consensus_1896569_1897531 or gnl_DSMZ_unitig_0_quiver_consensus_1897956_1899170 or gnl_DSMZ_unitig_0_quiver_consensus_211652_213187 or gnl_DSMZ_unitig_0_quiver_consensus_2405060_2406517 or gnl_DSMZ_unitig_0_quiver_consensus_502242_503696 or gnl_DSMZ_unitig_0_quiver_consensus_905796_904294.
- H+ + Dodecanoyl-ACP + Malonyl-acyl-carrierprotein- -> CO2 + 3-oxotetradecanoyl-acp + ACP in the cytosol. dodecanoyl-[acyl-carrier-protein]:malonyl-[acyl-carrier-protein] C-acyltransferase (decarboxylating) (EC 2.3.1.86), encoded by gnl_DSMZ_unitig_0_quiver_consensus_1199479_1197977 or gnl_DSMZ_unitig_0_quiver_consensus_1283001_1281634 or gnl_DSMZ_unitig_0_quiver_consensus_1560203_1558659 or gnl_DSMZ_unitig_0_quiver_consensus_1896569_1897531 or gnl_DSMZ_unitig_0_quiver_consensus_1897956_1899170 or gnl_DSMZ_unitig_0_quiver_consensus_211652_213187 or gnl_DSMZ_unitig_0_quiver_consensus_2405060_2406517 or gnl_DSMZ_unitig_0_quiver_consensus_502242_503696 or gnl_DSMZ_unitig_0_quiver_consensus_905796_904294.
- H+ + Butyryl-ACP + Malonyl-acyl-carrierprotein- -> CO2 + 3-Oxohexanoyl-[acp] + ACP in the cytosol. butyryl-[acyl-carrier protein]:malonyl-[acyl-carrier-protein] C-acyltransferase (decarboxylating) (EC 2.3.1.86), encoded by gnl_DSMZ_unitig_0_quiver_consensus_1199479_1197977 or gnl_DSMZ_unitig_0_quiver_consensus_1283001_1281634 or gnl_DSMZ_unitig_0_quiver_consensus_1560203_1558659 or gnl_DSMZ_unitig_0_quiver_consensus_1896569_1897531 or gnl_DSMZ_unitig_0_quiver_consensus_1897956_1899170 or gnl_DSMZ_unitig_0_quiver_consensus_211652_213187 or gnl_DSMZ_unitig_0_quiver_consensus_2405060_2406517 or gnl_DSMZ_unitig_0_quiver_consensus_502242_503696 or gnl_DSMZ_unitig_0_quiver_consensus_905796_904294.
- H+ + Decanoyl-ACP + Malonyl-acyl-carrierprotein- -> CO2 + 3-oxododecanoyl-acp + ACP in the cytosol. Decanoyl-[acyl-carrier protein]:malonyl-[acyl-carrier-protein] C-acyltransferase (decarboxylating) (EC 2.3.1.86), encoded by gnl_DSMZ_unitig_0_quiver_consensus_1199479_1197977 or gnl_DSMZ_unitig_0_quiver_consensus_1283001_1281634 or gnl_DSMZ_unitig_0_quiver_consensus_1560203_1558659 or gnl_DSMZ_unitig_0_quiver_consensus_1896569_1897531 or gnl_DSMZ_unitig_0_quiver_consensus_1897956_1899170 or gnl_DSMZ_unitig_0_quiver_consensus_211652_213187 or gnl_DSMZ_unitig_0_quiver_consensus_2405060_2406517 or gnl_DSMZ_unitig_0_quiver_consensus_502242_503696 or gnl_DSMZ_unitig_0_quiver_consensus_905796_904294.
- H+ + Hexanoyl-ACP + Malonyl-acyl-carrierprotein- -> CO2 + 3-oxooctanoyl-acp + ACP in the cytosol. hexanoyl-[acyl-carrier protein]:malonyl-[acyl-carrier-protein] C-acyltransferase (decarboxylating) (EC 2.3.1.86), encoded by gnl_DSMZ_unitig_0_quiver_consensus_1199479_1197977 or gnl_DSMZ_unitig_0_quiver_consensus_1283001_1281634 or gnl_DSMZ_unitig_0_quiver_consensus_1560203_1558659 or gnl_DSMZ_unitig_0_quiver_consensus_1896569_1897531 or gnl_DSMZ_unitig_0_quiver_consensus_1897956_1899170 or gnl_DSMZ_unitig_0_quiver_consensus_211652_213187 or gnl_DSMZ_unitig_0_quiver_consensus_2405060_2406517 or gnl_DSMZ_unitig_0_quiver_consensus_502242_503696 or gnl_DSMZ_unitig_0_quiver_consensus_905796_904294.

Genes: gnl_DSMZ_unitig_0_quiver_consensus_1199479_1197977, gnl_DSMZ_unitig_0_quiver_consensus_1283001_1281634, gnl_DSMZ_unitig_0_quiver_consensus_1560203_1558659, gnl_DSMZ_unitig_0_quiver_consensus_1896569_1897531, gnl_DSMZ_unitig_0_quiver_consensus_1897956_1899170, gnl_DSMZ_unitig_0_quiver_consensus_211652_213187, gnl_DSMZ_unitig_0_quiver_consensus_2405060_2406517, gnl_DSMZ_unitig_0_quiver_consensus_502242_503696, gnl_DSMZ_unitig_0_quiver_consensus_905796_904294, gnl_DSMZ_unitig_0_quiver_consensus_1895397_1896260

Subsystem: PWY66-429